A KEGG organism pathway
Organism: Xenorhabdus nematophila AN6/1 (Prokaryotes > Bacteria > Enterobacteria > Xenorhabdus)
Projected from a reference pathway through KEGG orthologs, so not all of it need apply to this organism.

## Reactions
Trinitrotoluene => 4-Hydroxylamino-2,6-dinitrotoluene. Trinitrotoluene + 2 NADPH + 2 H+ <=> 4-Hydroxylamino-2,6-dinitrotoluene + 2 NADP+ + H2O (R08014, EC 1.-.-.-). Catalysed by N-ethylmaleimide reductase: nemA (XNC2_2223).
Trinitrotoluene => 4-Hydroxylamino-2,6-dinitrotoluene. Trinitrotoluene + 2 NADH + 2 H+ <=> 4-Hydroxylamino-2,6-dinitrotoluene + 2 NAD+ + H2O (R08017, EC 1.-.-.-). Catalysed by N-ethylmaleimide reductase: nemA.
Trinitrotoluene => 2-Hydroxylamino-4,6-dinitrotoluene. Trinitrotoluene + 2 NADH + 2 H+ <=> 2-Hydroxylamino-4,6-dinitrotoluene + 2 NAD+ + H2O (R08042, EC 1.-.-.-). Catalysed by N-ethylmaleimide reductase: nemA.

The pathway described above: Nitrotoluene degradation - Xenorhabdus nematophila AN6/1
KEGG pathway xnm00633
Class: Metabolism > Xenobiotics biodegradation and metabolism
